# Cardiolipin Biosynthesis CL(10:0/14:1(11Z)/14:1(11Z)/26:1(9Z)) (SMP0003481, PW004279)

Organism: Saccharomyces cerevisiae
Category: Metabolite Pathway / Metabolic

## Summary
The biosynthesis of cardiolipin (CL) begins in the endoplasmic reticulum. Glycerone phosphate interacts with an NADPH resulting in the release of NADP and glycerol 3-phosphate. Glycerol 3-phosphate reacts with glycerol-3-phosphate O-acyltransferase resulting in the release of 1-acyl-sn-glycerol 3-phosphate (lysophosphatidic acid or LysoPA). The resulting compound reacts with an acyl-CoA via lysophosphatidate acyltransferase, resulting in the release of a phosphatidic acid (PA or 1,2-diacyl-sn-glycerol 3-phosphate). Phosphatidic acid is transported to the mitochondrial outer membrane. Once in, it gets transported into the mitochondrial inner membrane. The phosphatidic acid reacts with cytidine triphosphate through a phosphatidate cytidyltransferase resulting in the release of a CDP-diacylglycerol (CDP-DG). The resulting compound reacts with a glycerol 3-phosphate through a CDP-diacylglycerol-glycerol-3-phosphate 3-phosphatidyltransferase resulting in the release of cytidine monophosphate and phosphatidylglycerophosphate (PGP). PGP reacts with phosphatidylglycerophosphatase GEP4 resulting in the release of phosphatidylglycerol (PG). PG reacts with a CDP-DG through a cardiolipin synthase resulting in the release of CL and cytidine monophosphate. Cardiolipin remodelling begins with the removal of an acyl chain to form 1-monolysocardiolipin (1-MLCL) via the lipase Cld1p. This is followed by the enzyme Taz1p transferring an acyl chain from a phospholipid (e.g. phosphatidylcholine) to reform cardiolipin.

## Reactions
1. Hydrogen Ion + Glycerone phosphate + NADPH => NADP + Glycerol 3-phosphate
2. (2E)-Hexadecenoyl-CoA + Glycerol 3-phosphate => Coenzyme A + 1-palmitoylglycerol 3-phosphate; catalysed by Glycerol-3-phosphate O-acyltransferase (GPT2, SCT1)
3. Palmityl-CoA + 1-palmitoylglycerol 3-phosphate => Coenzyme A + PA(10:0/14:1(11Z)); catalysed by oleoyl-CoA: lysophosphatidate acyltransferase (LOA1, ALE1, TGL4, SLC1, TGL5)
4. Transport: PA(10:0/14:1(11Z)) [Endoplasmic Reticulum] => PA(10:0/14:1(11Z)) [Mitochondrial Outer Membrane]; transporter: ERMES COMPLEX (MMM1, MDM12, MDM10, MDM34)
5. Transport: PA(10:0/14:1(11Z)) [Mitochondrial Outer Membrane] => PA(10:0/14:1(11Z)) [Inner Membrane]; transporter: Ups1/Mdm35p heterodimer (UPS1, MDM35)
6. Cytidine triphosphate + Hydrogen Ion + PA(10:0/14:1(11Z)) => CDP-DG(10:0/14:1(11Z)) + Pyrophosphate; catalysed by Phosphatidate cytidylyltransferase (CDS1, TAM41); EC 2.7.7.41
7. CDP-DG(10:0/14:1(11Z)) + Glycerol 3-phosphate => Cytidine monophosphate + PGP(16:0/16:0) + Hydrogen Ion; catalysed by CDP-diacylglycerol--glycerol-3-phosphate 3-phosphatidyltransferase (PGS1); EC 2.7.8.5
8. Water + PGP(16:0/16:0) => PG(16:0/16:0) + Phosphate; catalysed by Phosphatidylglycerophosphatase GEP4, mitochondrial (GEP4); EC 3.1.3.27
9. PG(16:0/16:0) + CDP-DG(14:1(11Z)/26:1(9Z)) => Cytidine monophosphate + CL(10:0/14:1(11Z)/14:1(11Z)/26:1(9Z)) + Hydrogen Ion; catalysed by Cardiolipin synthase (CMP-forming) (CRD1); EC 2.7.8.41
10. CL(10:0/14:1(11Z)/14:1(11Z)/26:1(9Z)) => CL(10:0/14:1(11Z)/14:1(11Z)/26:1(9Z)) (the change is not specified)
11. CL(10:0/14:1(11Z)/14:1(11Z)/26:1(9Z)) => 1-MLCL(0:0/16:0/16:0/16:0); catalysed by lipase Cldp1 (CENPK1137D_3078)
12. 1-MLCL(0:0/16:0/16:0/16:0) => 2-MLCL(16:0/16:0/16:0/0:0)
13. 2-MLCL(16:0/16:0/16:0/0:0) => 2-MLCL(16:0/16:0/16:0/0:0) (the change is not specified)
14. 2-MLCL(16:0/16:0/16:0/0:0) => CL(10:0/14:1(11Z)/14:1(11Z)/26:1(9Z)); catalysed by transacylase Taz1p (CENPK1137D_1833)

## Proteins
Glycerol-3-phosphate O-acyltransferase 2 (GPT2, P36148); Glycerol-3-phosphate O-acyltransferase 1 (SCT1, P32784); acyl-CoA:lyso-phospholipid acyltransferase (ALE1, Q08548); Probable 1-acyl-sn-glycerol-3-phosphate acyltransferase (SLC1, P33333); Lipase 4 (TGL4, P36165); Lysophosphatidic acid:oleoyl-CoA acyltransferase 1 (LOA1, Q06508); Lipase 5 (TGL5, Q12043); CDP-diacylglycerol--glycerol-3-phosphate 3-phosphatidyltransferase (PGS1, P25578); Phosphatidate cytidylyltransferase, mitochondrial (TAM41, P53230); Phosphatidylglycerophosphatase GEP4, mitochondrial (GEP4, P38812); Protein UPS1, mitochondrial (UPS1, Q05776); Mitochondrial distribution and morphology protein 34 (MDM34, P53083); Phosphatidate cytidylyltransferase (CDS1, P38221); Mitochondrial distribution and morphology protein 35 (MDM35, O60200); Maintenance of mitochondrial morphology protein 1 (MMM1, P41800); Mitochondrial distribution and morphology protein 10 (MDM10, P18409); Mitochondrial distribution and morphology protein 12 (MDM12, Q92328); Cardiolipin synthase (CMP-forming) (CRD1, Q07560); lipase Cldp1 (CENPK1137D_3078, N1P9W4); transacylase Taz1p (CENPK1137D_1833, N1NWI7)

## Metabolites
(2E)-Hexadecenoyl-CoA; 1-MLCL(0:0/16:0/16:0/16:0); 1-palmitoylglycerol 3-phosphate; 2-MLCL(16:0/16:0/16:0/0:0); CDP-DG(10:0/14:1(11Z)); CDP-DG(14:1(11Z)/26:1(9Z)); CL(10:0/14:1(11Z)/14:1(11Z)/26:1(9Z)); Coenzyme A; Cytidine monophosphate; Cytidine triphosphate; Glycerol 3-phosphate; Glycerone phosphate; Hydrogen Ion; NADP; NADPH; PA(10:0/14:1(11Z)); PG(16:0/16:0); PGP(16:0/16:0); Palmityl-CoA; Phosphate; Pyrophosphate; Water

## References
PMID 8196651, PMID 7961476, PMID 15210723, PMID 7476212, PMID 8789261, PMID 9169874, PMID 11544256, PMID 8196765, PMID 24374639, PMID 7608137, PMID 1332308, PMID 8972579, PMID 8203164